Phenylalanine metabolism - Halorubrum sp. CBA1229
KEGG pathway halq00360
Organism: Halorubrum sp. CBA1229 (Prokaryotes > Archaea > Methanobacteriota > Halorubrum)
Genes are placed on KEGG's reference pathway by orthology. The organism may not use every step.
Class: Metabolism > Amino acid metabolism

[Reactions]
  (3S)-3-Hydroxyadipyl-CoA => 3-Oxoadipyl-CoA. (3S)-3-Hydroxyadipyl-CoA + NAD+ <=> 3-Oxoadipyl-CoA + NADH + H+ (R06941, EC 1.1.1.157). Catalysed by 3-hydroxybutyryl-CoA dehydrogenase: Hrr1229_008595.
  Phenylpyruvate <=> L-Phenylalanine. L-Phenylalanine + 2-Oxoglutarate <=> Phenylpyruvate + L-Glutamate (R00694, EC 2.6.1.1, 2.6.1.9). Catalysed by aspartate aminotransferase: Hrr1229_000525, Hrr1229_003790, Hrr1229_014605; histidinol-phosphate aminotransferase: Hrr1229_015115.
  2-Phenylacetamide => Phenylacetic acid. 2-Phenylacetamide + H2O <=> Phenylacetic acid + Ammonia (R02540, EC 3.5.1.4). Catalysed by amidase: Hrr1229_011650, Hrr1229_013325.
  L-Phenylalanine => 2-Phenylacetamide. L-Phenylalanine + Oxygen <=> 2-Phenylacetamide + CO2 (R00698, EC 1.11.1.21). Catalysed by catalase-peroxidase: katG (Hrr1229_013575).
